FUCDEGRA-NP in an organism or community that the file does not name
Subsystem of Oscillatoria-nigro-viridis (paromita98/RECONSTRUCTION-OF-GENOME-SCALE-METABOLIC-MODEL), a genome-scale metabolic model of an organism or community that the file does not name. It holds 8 reactions and 1 gene.

reaction | equation | compartment | EC | gene rule | PMID
1,2-Ethanediol:NAD+ oxidoreductase | NAD + 1,2-Ethanediol ⇌ H+ + NADH + Glycolaldehyde | cytosol | 1.1.1.77 | NC_019729_1_6436876_6439458 | -
Propane-1,2-diol:NAD+ oxidoreductase | NAD + 1,2-Propanediol ⇌ H+ + NADH + L-Lactaldehyde | cytosol | 1.1.1.77 | NC_019729_1_6436876_6439458 | -
(S)-Propane-1,2-diol:NAD+ oxidoreductase | NAD + (2S)-propane-1,2-diol ⇌ H+ + NADH + L-Lactaldehyde | cytosol | 1.1.1.77 | NC_019729_1_6436876_6439458 | -
(R)-Propane-1,2-diol:NAD+ oxidoreductase | NAD + (R)-1,2-Propanediol ⇌ H+ + NADH + D-Lactaldehyde | cytosol | 1.1.1.77 | NC_019729_1_6436876_6439458 | -
L-Rhamnofuranose:NAD+ 1-oxidoreductase | NAD + L-Rhamnofuranose ⇌ H+ + NADH + L-Rhamno-1,4-lactone | cytosol | 1.1.1.173 | - | -
L-rhamno-1,4-lactone lactonohydrolase | H2O + L-Rhamno-1,4-lactone ⇌ H+ + L-Rhamnonate | cytosol | 3.1.1.65 | - | -
L-fucose:NAD+ 1-oxidoreductase | NAD + L-Fucose ⇌ H+ + NADH + L-Fucono-1,5-lactone | cytosol | 1.1.1.173 | - | -
L-fuconolactone hydrolase | H2O + L-Fucono-1,5-lactone → H+ + L-Fuconate | cytosol | 3.1.1.65 | - | -